Cardiolipin Biosynthesis CL(14:1(9Z)/15:1(9Z)/16:0/23:1(11Z)) (PW010942)

Organism: Saccharomyces cerevisiae S288C
Source: YMDB

Proteins:
Probable 1-acyl-sn-glycerol-3-phosphate acyltransferase (SLC1, YDL052C, P33333); Glycerol-3-phosphate O-acyltransferase 1 (GPT1, YBL011W, P32784); Glycerol-3-phosphate O-acyltransferase 2 (GPT2, YKR067W, P36148); Lysophospholipid acyltransferase (ALE1, YOR175C, Q08548); CDP-diacylglycerol--glycerol-3-phosphate 3-phosphatidyltransferase (PGS1, YCL004W, P25578); Phosphatidate cytidylyltransferase (CDS1, YBR029C, P38221); Cardiolipin synthase (CRD1, YDL142C, Q07560); Lipase 5 (TGL5, YOR081C, Q12043); Lipase 4 (TGL4, YKR089C, P36165); Phosphatidylglycerophosphatase GEP4, mitochondrial (GEP4, YHR100C, P38812); Taz1p (N1NWI7); Cld1p (N1P9W4); Mitochondrial distribution and morphology protein 35 (MDM35, YKL053C-A, O60200); Mitochondrial distribution and morphology protein 10 (MDM10, YAL010C, P18409); Maintenance of mitochondrial morphology protein 1 (MMM1, YLL006W, P41800); Mitochondrial distribution and morphology protein 34 (MDM34, YGL219C, P53083); Phosphatidate cytidylyltransferase, mitochondrial (TAM41, YGR046W, P53230); Protein UPS1, mitochondrial (UPS1, YLR193C, Q05776); Lysophosphatidic acid:oleoyl-CoA acyltransferase 1 (LOA1, YPR139C, Q06508); Mitochondrial distribution and morphology protein 12 (MDM12, YOL009C, Q92328)

Metabolites:
Coenzyme A; Glycerol 3-phosphate; Pyrophosphate; LPA(16:0/0:0); Cytidine triphosphate; Palmityl-CoA; Dihydroxyacetone phosphate; Cytidine monophosphate; NADPH; NADP; hexadec-2-enoyl-CoA; palmitoyl-CoA; hydron; water; phosphate; PA(16:0/16:1(9Z)); CL(14:1(9Z)/15:1(9Z)/16:0/23:1(11Z)); 1-MLCL(0:0/14:1(9Z)/15:1(9Z)/16:0); 2-MLCL(14:1(9Z)/15:1(9Z)/16:0/0:0); CDP-DG(14:1(9Z)/15:1(9Z)); CDP-DG(16:0/23:1(11Z)); PA(14:1(9Z)/15:1(9Z)); PGP(16:0/16:0); PG(16:0/16:0); Glycerone phosphate

Reactions of these enzymes among the pathway's metabolites:
1. PA(14:1(9Z)/15:1(9Z)) + Hydrogen Ion + Cytidine triphosphate => Pyrophosphate + CDP-DG(14:1(9Z)/15:1(9Z)); enzyme: Phosphatidate cytidylyltransferase (CDS1), Phosphatidate cytidylyltransferase, mitochondrial (TAM41)
2. CDP-DG(14:1(9Z)/15:1(9Z)) + Glycerol 3-phosphate => PGP(16:0/16:0) + Hydrogen Ion + Cytidine monophosphate; enzyme: CDP-diacylglycerol--glycerol-3-phosphate 3-phosphatidyltransferase (PGS1)
3. PGP(16:0/16:0) + water => phosphate + PG(16:0/16:0); enzyme: Phosphatidylglycerophosphatase GEP4, mitochondrial (GEP4)
4. PG(16:0/16:0) + CDP-DG(16:0/23:1(11Z)) => Cytidine monophosphate + Hydrogen Ion + CL(14:1(9Z)/15:1(9Z)/16:0/23:1(11Z)); enzyme: Cardiolipin synthase (CRD1)
5. CL(14:1(9Z)/15:1(9Z)/16:0/23:1(11Z)) => 1-MLCL(0:0/14:1(9Z)/15:1(9Z)/16:0); enzyme: Cld1p (N1P9W4)
6. 2-MLCL(14:1(9Z)/15:1(9Z)/16:0/0:0) => CL(14:1(9Z)/15:1(9Z)/16:0/23:1(11Z)); enzyme: Taz1p (N1NWI7)